One subsystem of AGORA2 Escherichia coli P0298942 15, a genome-scale metabolic model of Escherichia coli P0298942 15, version 2.01: 14 reactions and 16 genes.

- D-Erythrose 4-phosphate + Water + Nicotinamide adenine dinucleotide ⇌ 4-Phospho-D-erythronate + 2 proton + Nicotinamide adenine dinucleotide - reduced in the cytosol. Erythrose 4-phosphate dehydrogenase (EC 1.2.1.72), encoded by 1116151.3.1895.peg or 1116151.3.2297.peg.
- 4-Phospho-D-erythronate + Nicotinamide adenine dinucleotide ⇌ proton + Nicotinamide adenine dinucleotide - reduced + 2-Oxo-3-hydroxy-4-phosphobutanoate in the cytosol. Erythronate 4-phosphate (4per) dehydrogenase (EC 1.1.1.290), encoded by 1116151.3.1510_4.peg or 1116151.3.2879_3.peg or 1116151.3.3454_4.peg.
- L-glutamate + 2-Oxo-3-hydroxy-4-phosphobutanoate ⇌ 2-Oxoglutarate + O-Phospho-4-hydroxy-L-threonine in the cytosol. O-Phospho-4-hydroxy-L-threonine:2-oxoglutarate aminotransferase (EC 2.6.1.52), encoded by 1116151.3.1344.peg.
- Water + O-Phospho-4-hydroxy-L-threonine → 4-Hydroxy-L-threonine + hydrogenphosphate in the cytosol. 4-Hydroxy-L-threonine synthase (EC 4.2.3.1), encoded by ECP029894215_RS26210.
- Nicotinamide adenine dinucleotide + O-Phospho-4-hydroxy-L-threonine ⇌ 2-Amino-3-oxo-4-phosphonooxybutyrate + proton + Nicotinamide adenine dinucleotide - reduced in the cytosol. NAD-dependent threonine 4-phosphate dehydrogenase (EC 1.1.1.262), encoded by 1116151.3.403_6.peg.
- 2-Amino-3-oxo-4-phosphonooxybutyrate + proton → 3-Amino-2-oxopropyl phosphate + Carbon dioxide in the cytosol. 4-hydroxythreonine-4-phosphate dehydrogenase (EC 1.1.1.262), no gene assigned.
- 3-Amino-2-oxopropyl phosphate + 1-deoxy-D-xylulose 5-phosphate → 2 Water + proton + Pyridoxine 5-phosphate + hydrogenphosphate in the cytosol. pyridoxine 5-phosphate synthase (EC 2.6.99.2), encoded by 1116151.3.3114.peg.
- O2 + Pyridoxine 5-phosphate → Hydrogen peroxide + Pyridoxal 5-phosphate in the cytosol. Pyridoxine 5-Phosphate Oxidase (EC 1.4.3.5), encoded by 1116151.3.2145.peg.
- Water + Pyridoxal 5-phosphate → hydrogenphosphate + Pyridoxal in the cytosol. Pyridoxal 5-Phosphate Phosphatase (EC 3.1.3.74), encoded by 1116151.3.1140_16.peg.
- ATP + Pyridoxal → ADP + proton + Pyridoxal 5-phosphate in the cytosol. Pyridoxal Kinase (EC 2.7.1.35), encoded by 1116151.3.2143_11.peg or 1116151.3.2958_11.peg.
- Nicotinamide adenine dinucleotide + Pyridoxine 5-phosphate → proton + Nicotinamide adenine dinucleotide - reduced + Pyridoxal 5-phosphate in the cytosol. pyridoxine 5-phosphate oxidase (anaerboic (EC 1.4.3.5), no gene assigned.
- ATP + Pyridoxamine → ADP + proton + Pyridoxamine 5-phosphate in the cytosol. Pyridoxamine Kinase (EC 2.7.1.35), encoded by ECP029894215_RS15030 or ECP029894215_RS10945.
- Water + O2 + Pyridoxamine 5-phosphate → Hydrogen peroxide + Ammonium + Pyridoxal 5-phosphate in the cytosol. Pyridoxamine 5-Phosphate Oxidase (EC 1.4.3.5), encoded by ECP029894215_RS10955.
- ATP + Pyridoxine → ADP + proton + Pyridoxine 5-phosphate in the cytosol. Pyridoxine Kinase (EC 2.7.1.35), encoded by ECP029894215_RS10945 or ECP029894215_RS15030.

Genes: ECP029894215_RS26210, 1116151.3.1895.peg, 1116151.3.2297.peg, 1116151.3.1344.peg, 1116151.3.2145.peg, 1116151.3.3114.peg, 1116151.3.1510_4.peg, 1116151.3.2879_3.peg, 1116151.3.3454_4.peg, 1116151.3.403_6.peg, ECP029894215_RS10955, ECP029894215_RS15030, ECP029894215_RS10945, 1116151.3.2143_11.peg, 1116151.3.2958_11.peg, 1116151.3.1140_16.peg

Subsystem: Vitamin B6 metabolism